AGORA2 Pseudomonas aeruginosa LCT PA102: Methane metabolism
Organism: Pseudomonas aeruginosa LCT PA102
4 reactions and 4 genes.
Reactions are grouped by the subsystem they have in other AGORA2 strains.

1. alpha,beta-Dihydroxyethyl-TPP:formaldehyde glycolaldehydetransferase (FALDGAT)
   alpha,beta-Dihydroxyethyl-ThDP + formaldehyde <-> glycerone + proton + Thiamine diphosphate  (cytoplasm)
   Genes: WP_003102816.1

2. D-Xylulose-5-phosphate:formaldehyde glycolaldehydetransferase (X5PGAT)
   formaldehyde + D-xylulose 5-phosphate(2-) <-> glycerone + Glyceraldehyde 3-phosphate  (cytoplasm)
   Genes: WP_003102816.1

3. formaldehyde dehydrogenase (FALDH2), EC 1.1.1, 1.1.1.284
   hydroxymethylglutathione + Nicotinamide adenine dinucleotide <-> S-formylglutathionate(1-) + proton + Nicotinamide adenine dinucleotide - reduced  (cytoplasm)
   Genes: WP_003092351.1 or W7O_RS0123455

4. S-(hydroxymethyl)glutathione:NADP+ oxidoreductase (SHMGTyOX), EC 1.1.1.284
   S-(hydroxymethyl)glutathione(1-) + Nicotinamide adenine dinucleotide phosphate <-> S-formylglutathionate(1-) + proton + Nicotinamide adenine dinucleotide phosphate - reduced  (cytoplasm)
   Genes: WP_003088939.1 or W7O_RS0123455 or WP_003092351.1